AGORA2 Helicobacter pylori Hp P 74: O-glycan degradation
Organism: Helicobacter pylori Hp P 74
4 reactions and 1 gene.
Reactions are grouped by the subsystem they have in other AGORA2 strains.

reaction | equation | compartment | EC | gene rule | PMID
GD1BS: GD1b synthase | CMP-N-acetyl-beta-neuraminate(2-) + ganglioside GM1 <=> CMP + GD1b + H+ | cytoplasm | - | AYS53_RS07430 | -
GD2S: GD2 synthase | N-Acetyl-D-galactosaminyl-1,4-beta-N-acetylneuraminyl-2,3-alpha-D- galactosyl-1,4-beta-D-glucosylceramide + CMP-N-acetyl-beta-neuraminate(2-) <=> CMP + GD2 + H+ | cytoplasm | - | AYS53_RS07430 | -
GQ1S: GQ1 synthase | CMP-N-acetyl-beta-neuraminate(2-) + GT1a <=> CMP + GQ1 + H+ | cytoplasm | - | AYS53_RS07430 | -
GT1BS: GT1b synthase | CMP-N-acetyl-beta-neuraminate(2-) + N-acetylneuraminosyl-D-galactosyl-N-acetyl-D-galactosaminyl-(N-acetylneuraminosyl)-D-galactosyl-D-glucosylceramide dianion <=> CMP + GT1b + H+ | cytoplasm | - | AYS53_RS07430 | -